Latilactobacillus_sakei_ELA214064_testmultiplegenomes (TheMEMOLab/SalmonMicrobialGenomeAtlas_SMGA): genome-scale metabolic model of Latilactobacillus sakei
File Latilactobacillus_sakei_ELA214064_testmultiplegenomes.mat in the GitHub repository TheMEMOLab/SalmonMicrobialGenomeAtlas_SMGA.
Created by DEMETER, Molecular Systems Physiology group

The model has 937 reactions, 898 metabolites and 541 genes. Metabolites by compartment: cytosol 778, extracellular space 120.

Subsystems (reactions, genes):
- Transport, extracellular: 129, 92
- Exchange/demand reaction: 127, 109
- Glycerophospholipid metabolism: 103, 18
- Fatty acid synthesis: 62, 7
- Cell wall biosynthesis: 60, 27
- Nucleotide interconversion: 55, 38
- Glycolysis/gluconeogenesis: 31, 29
- Lipopolysaccharide biosynthesis: 29, 1
- Pyrimidine synthesis: 21, 11
- Pentose phosphate pathway: 19, 15
- Peptide metabolism: 18, 1
- Pyruvate metabolism: 17, 25
- Folate metabolism: 17, 13
- Ubiquinone and other terpenoid-quinone biosynthesis: 15, 0
- Aminosugar metabolism: 14, 18
- Fatty acid oxidation: 13, 8
- Purine synthesis: 13, 18
- NAD metabolism: 11, 6
- CoA synthesis: 9, 6
- Phenylalanine metabolism: 9, 7
- Purine catabolism: 8, 5
- Methionine and cysteine metabolism: 8, 12
- Pyrimidine catabolism: 8, 5
- Arginine and proline metabolism: 7, 8
- Alanine and aspartate metabolism: 7, 8
- Glycine, serine, alanine, and threonine metabolism: 7, 12
- Galactose metabolism: 7, 9
- Pentose and glucuronate interconversions: 6, 6
- Reactions with no subsystem: 6, 11
- Fructose and mannose metabolism: 6, 6
- Thiamine metabolism: 6, 7
- Vitamin B12 metabolism: 5, 0
- Citric acid cycle: 5, 4
- Squalene and cholesterol synthesis: 5, 5
- Nucleotide salvage pathway: 4, 4
- Terpenoid backbone biosynthesis: 4, 1
- Cholesterol metabolism: 4, 3
- Vitamin B2 metabolism: 4, 4
- Plant polysaccharide degradation: 4, 2
- Valine, leucine, and isoleucine metabolism: 3, 4
- Propanoate metabolism: 3, 3
- Urea cycle: 3, 2
- Glutathione metabolism: 3, 2
- Starch and sucrose metabolism: 3, 4
- Glutamate metabolism: 3, 4
- Inositol phosphate metabolism: 3, 1
- Glyoxylate and dicarboxylate metabolism: 3, 2
- Methane metabolism: 2, 2
- Tryptophan metabolism: 2, 2
- Butanoate metabolism: 2, 2
- Nucleotide sugar metabolism: 2, 1
- Lysine metabolism: 2, 1
- Others: 2, 5
- Unassigned: 2, 2
- Vitamin B6 metabolism: 2, 1
- ROS detoxification: 2, 2
- Phosphonate and phosphinate metabolism: 1, 1
- Biotin metabolism: 1, 2
- Benzoate degradation: 1, 1
- Miscellaneous: 1, 0
- Biosynthesis of siderophore group nonribosomal peptides: 1, 2
- Aminophosphonate metabolism: 1, 1
- Histone phosphorylation: 1, 1
- Oxidative phosphorylation: 1, 1
- Lipoate metabolism: 1, 1
- Selenoamino acid metabolism: 1, 1
- Sulfur metabolism: 1, 4
- Tyrosine metabolism: 1, 2